Prevotella_sp._TF2-5_[PrespTF25_FD]-draft (thh32/MiMiC2): 4-aminobutanoate degradation III
Organism: Prevotella sp.
4 reactions and 1 gene.

1. Succinate-semialdehyde:NAD+ oxidoreductase, EC 1.2.1.24
   H2O + NAD + 4-Oxobutanoate -> 2 H+ + NADH + Succinate  (cytosol)
   Genes: scaffold00011_43554_44972

2. Succinate-semialdehyde:NADP+ oxidoreductase, EC 1.2.1.79
   H2O + NADP + 4-Oxobutanoate -> 2 H+ + NADPH + Succinate  (cytosol)
   Genes: scaffold00011_43554_44972

3. 4-hydroxybutanoate:NADP+ oxidoreductase, EC 1.2.1.16
   H+ + NADPH + 4-Oxobutanoate -> NADP + 4-Hydroxybutanoate  (cytosol)
   Genes: scaffold00011_43554_44972

4. 4-Hydroxybutanoate:NAD+ oxidoreductase, EC 1.2.1.16
   H+ + NADH + 4-Oxobutanoate <-> NAD + 4-Hydroxybutanoate  (cytosol)
   Genes: scaffold00011_43554_44972